EMBL GEMs Novosphingobium aromaticivorans DSM 12444: Aromatic Compounds Degradation, Toluene Pathway
Organism: Novosphingobium aromaticivorans DSM 12444
25 reactions and 10 genes.
The model file names no subsystems; reactions are grouped by the subsystem or pathway that their identifiers have in BiGG, VMH, KEGG or MetaCyc, so a group may be only a fragment of its pathway.

1. Catechol 2 3 dioxygenase, EC 1.13.11.2
   O2 + Catechol -> 2-Hydroxymuconate semialdehyde  (cytosol)
   Genes: WP_010891020.1

2. 2 Hydroxymuconate semialdehyde, EC 1.2.1.85
   H2O + NAD+ + 2-Hydroxymuconate semialdehyde -> 3 H+ + NADH + 2-Hydroxymuconate  (cytosol)
   Genes: WP_011906647.1

3. 4 oxalocrotonate tautomerase, EC 5.3.2.6
   2-Hydroxymuconate <-> 4-oxalocrotonate  (cytosol)
   Genes: WP_010891013.1

4. 4 oxalocrotonate decarboxylase
   H+ + 4-oxalocrotonate -> CO2 + 2-Oxopent-4-enoate  (cytosol)

5. 2 hydroxymuconic semi aldehyde, EC 3.7.1.9
   H2O + 2-Hydroxymuconate semialdehyde -> Formate + 2 H+ + 2-Oxopent-4-enoate  (cytosol)
   Genes: WP_010891021.1

6. Toluene monooxygenase  pWW0, EC 1.14.13.-
   H+ + NADH + O2 + M-Xylene -> H2O + NAD+ + 3-methylbenzyl alcohol  (cytosol)
   Genes: WP_010891008.1 and WP_010891009.1

7. Benzyl alcohol dehydrogenase, EC 1.1.1.90
   NAD+ + 3-methylbenzyl alcohol -> H+ + NADH + 3-Methylbenzaldehyde  (cytosol)
   Genes: WP_011906635.1

8. Benzaldehyde dehydrogenase, EC 1.2.1.28, 1.2.1.3, 1.2.1.7
   H2O + NAD+ + 3-Methylbenzaldehyde -> 2 H+ + NADH + M-toluate  (cytosol)

9. Benzoate 1 2 dioxygenase, EC 1.14.12.-
   H+ + NADH + O2 + M-toluate -> NAD+ + 1,2-Dihydroxy-3-methylcyclohexa-3,5-dienecarboxylate  (cytosol)

10. 1 2 dihydrodihydroxybenzoate dehydrogenase, EC 1.3.1.-
   NAD+ + 1,2-Dihydroxy-3-methylcyclohexa-3,5-dienecarboxylate -> CO2 + NADH + 3-Methylcatechol  (cytosol)
   Genes: WP_011444201.1

11. Catechol 2 3 dioxygenase  m xylene, EC 1.13.11.2
   O2 + 3-Methylcatechol -> H+ + 2-Hydroxy-6-keto-2,4-heptadienoate  (cytosol)
   Genes: WP_010891020.1

12. 2 hydroxymuconic semi aldehyde  m xylene, EC 3.7.1.-
   H2O + 2-Hydroxy-6-keto-2,4-heptadienoate -> Acetate + H+ + 2-Oxopent-4-enoate  (cytosol)
   Genes: WP_010891021.1

13. Toluene monooxygenase  pWW0, EC 1.14.13.-
   H+ + NADH + O2 + P-methyltoluene -> H2O + NAD+ + 4-methylbenzyl alcohol  (cytosol)
   Genes: WP_010891008.1 and WP_010891009.1

14. Benzyl alcohol dehydrogenase, EC 1.1.1.90
   NAD+ + 4-methylbenzyl alcohol -> H+ + NADH + P-methylbenzaldehyde  (cytosol)
   Genes: WP_011906635.1

15. Benzaldehyde dehydrogenase, EC 1.2.1.28, 1.2.1.3, 1.2.1.7
   H2O + NAD+ + P-methylbenzaldehyde -> 2 H+ + NADH + P-toluate  (cytosol)

16. Benzoate 1 2 dioxygenase, EC 1.14.12.-
   H+ + NADH + O2 + P-toluate -> NAD+ + Cis-1,2-Dihydroxy-4-methylcyclohexa-3,5-diene-1-carboxylate  (cytosol)

17. 1 2 dihydrodihydroxybenzoate dehydrogenase, EC 1.3.1.67
   NAD+ + Cis-1,2-Dihydroxy-4-methylcyclohexa-3,5-diene-1-carboxylate -> CO2 + NADH + 4-Methylcatechol  (cytosol)
   Genes: WP_011444201.1

18. Catechol 2 3 dioxygenase, EC 1.13.11.2
   O2 + 4-Methylcatechol -> H+ + 2-Hydroxy-5-methyl-cis,cis-muconic semialdehyde  (cytosol)
   Genes: WP_010891020.1

19. 2 Hydroxymuconate semialdehyde, EC 1.2.1.85
   H2O + NAD+ + 2-Hydroxy-5-methyl-cis,cis-muconic semialdehyde -> 2 H+ + NADH + 2-Hydroxy-5-methyl-cis,cis-muconate  (cytosol)
   Genes: WP_011906647.1

20. 4 oxalocrotonate tautomerase  pXylene, EC 5.3.2.6
   2-Hydroxy-5-methyl-cis,cis-muconate <-> 2-oxo-5-methyl-cis-muconate  (cytosol)
   Genes: WP_010891013.1

21. 4 oxalocrotonate decarboxylase p xylene, EC 4.1.1.77
   H+ + 2-oxo-5-methyl-cis-muconate -> CO2 + 2-Hydroxy-cis-hex-2,4-dienoate  (cytosol)

22. 2 oxopent 4 enoate hydratase p xylene, EC 4.2.1.132
   H2O + 2-Hydroxy-cis-hex-2,4-dienoate -> 4-Hydroxy-2-oxohexanoic acid  (cytosol)
   Genes: WP_011906932.1

23. 4-hydroxy-2-oxopentanoate aldolase(p-xylene), EC 4.1.3.43
   4-Hydroxy-2-oxohexanoic acid -> Propanal + Pyruvate  (cytosol)
   Genes: WP_011906930.1

24. 2 hydroxymuconic semi aldehyde  p xylene, EC 3.7.1.9
   H2O + 2-Hydroxy-5-methyl-cis,cis-muconic semialdehyde -> Formate + H+ + 2-Hydroxy-cis-hex-2,4-dienoate  (cytosol)
   Genes: WP_010891021.1

25. Toluene monooxygenase  pWW0, EC 1.14.13, 1.14.13.
   H+ + NADH + O2 + Toluene -> H2O + NAD+ + Benzyl alcohol  (cytosol)
   Genes: WP_010891008.1 and WP_010891009.1

Genes: WP_011906635.1, WP_010891020.1, WP_010891013.1, WP_011444201.1, WP_011906647.1, WP_010891021.1, WP_011906930.1, WP_010891008.1, WP_010891009.1, WP_011906932.1